Gut microbiome atlas model msp_1057c: Nicotinate and nicotinamide metabolism
Organism: Peptoniphilus lacrimalis (metagenomic species pangenome msp_1057c)
14 reactions.
The model file names no subsystems; reactions are grouped by the subsystem or pathway that their identifiers have in BiGG, VMH, KEGG or MetaCyc, so a group may be only a fragment of its pathway.

1. ATP:NAD+ 2'-phosphotransferase (rxn00077), EC 2.7.1.23
   ATP + NAD => NADP + ADP  (cytosol)

2. ATP:nicotinamide-nucleotide adenylyltransferase (rxn00105), EC 2.7.7.1, 2.7.7.18
   ATP + Nicotinamide ribonucleotide <=> NAD + PPi  (cytosol)

3. L-aspartate oxidase (rxn00338), EC 1.4.3.16
   O2 + L-Aspartate => H2O2 + H+ + Iminoaspartate  (cytosol)

4. quinolinate synthase (rxn02988), EC 2.5.1.72
   Glycerone-phosphate + Iminoaspartate => 2 H2O + Phosphate + H+ + Quinolinate  (cytosol)

5. Nicotinate-nucleotide:pyrophosphate phosphoribosyltransferase (rxn02402), EC 2.4.2.19
   CO2 + PPi + Nicotinate ribonucleotide <=> 2 H+ + PRPP + Quinolinate  (cytosol)

6. Nicotinate D-ribonucleotide:pyrophosphate phosphoribosyltransferase (rxn01265), EC 2.4.2.11
   PPi + Nicotinate ribonucleotide <=> H+ + PRPP + Niacin  (cytosol)

7. Nicotinate D-ribonucleoside:orthophosphate ribosyltransferase (rxn01647), EC 2.4.2.1
   Phosphate + Nicotinate D-ribonucleoside <=> Niacin + Ribose 1-phosphate  (cytosol)

8. N-Ribosylnicotinamide:orthophosphate ribosyltransferase (rxn01646), EC 2.4.2.1
   Phosphate + N-Ribosylnicotinamide <=> Nicotinamide + Ribose 1-phosphate  (cytosol)

9. Nicotinamide amidohydrolase (rxn00938), EC 3.5.1.19
   H2O + Nicotinamide => NH3 + Niacin  (cytosol)

10. Nicotinamide-D-ribonucleotide amidohydrolase (rxn01669), EC 3.5.1.42
   H2O + Nicotinamide ribonucleotide => NH3 + Nicotinate ribonucleotide  (cytosol)

11. ATP:nicotinamide-nucleotide adenylyltransferase (rxn02155), EC 2.7.7.1, 2.7.7.18
   ATP + Nicotinate ribonucleotide <=> PPi + Deamido-NAD  (cytosol)

12. Deamino-NAD+:ammonia ligase (AMP-forming) (rxn00138), EC 6.3.1.5
   ATP + NH3 + Deamido-NAD => NAD + PPi + AMP  (cytosol)

13. Nicotinate D-ribonucleotide phosphohydrolase (rxn02400), EC 3.1.3.5
   H2O + Nicotinate ribonucleotide => Phosphate + H+ + Nicotinate D-ribonucleoside  (cytosol)

14. Nicotinamide ribonucleotide phosphohydrolase (rxn01670), EC 3.1.3.5
   H2O + Nicotinamide ribonucleotide => Phosphate + H+ + N-Ribosylnicotinamide  (cytosol)